Metabolic pathways - Pteronotus mesoamericanus (Parnell's mustached bat) (part 2 of 14)
KEGG pathway ppam01100
Organism: Pteronotus mesoamericanus (Parnell's mustached bat) (Eukaryotes > Animals > Mammals > Chiroptera)
The steps and any description are KEGG's general ones. This genome's genes are matched to them by orthology.

[N-glycan precursor biosynthesis (module M00055, complete in this genome)]
7. (GlcNAc)2 (Man)4 (PP-Dol)1 <=> (GlcNAc)2 (Man)5 (PP-Dol)1. G10526 + GDP-D-mannose <=> G00006 + GDP (R06128, EC 2.4.1.131). Catalysed by alpha-1,2-mannosyltransferase: ALG11.
8. (GlcNAc)2 (Man)5 (PP-Dol)1 <=> (GlcNAc)2 (Man)6 (PP-Dol)1. Dolichyl phosphate D-mannose + G00006 <=> Dolichyl phosphate + G10595 (R06258, EC 2.4.1.258). Catalysed by alpha-1,3-mannosyltransferase: ALG3 (129073546).
9. (GlcNAc)2 (Man)6 (PP-Dol)1 <=> (GlcNAc)2 (Man)7 (PP-Dol)1. Dolichyl phosphate D-mannose + G10595 <=> Dolichyl phosphate + G10596 (R06259, EC 2.4.1.259). Catalysed by alpha-1,2-mannosyltransferase: ALG9 (129086158).
10. (GlcNAc)2 (Man)7 (PP-Dol)1 <=> (GlcNAc)2 (Man)8 (PP-Dol)1. Dolichyl phosphate D-mannose + G10596 <=> Dolichyl phosphate + G10597 (R06260, EC 2.4.1.260). Catalysed by alpha-1,6-mannosyltransferase: ALG12 (129077903).
11. (GlcNAc)2 (Man)8 (PP-Dol)1 <=> (GlcNAc)2 (Man)9 (PP-Dol)1. Dolichyl phosphate D-mannose + G10597 <=> Dolichyl phosphate + G00007 (R06261, EC 2.4.1.261). Catalysed by alpha-1,2-mannosyltransferase: ALG9.
12. From the substrate of step 1: Dolichyl phosphate <=> Dolichyl beta-D-glucosyl phosphate. UDP-glucose + Dolichyl phosphate <=> UDP + Dolichyl beta-D-glucosyl phosphate (R01005, EC 2.4.1.117). Catalysed by dolichyl-phosphate beta-glucosyltransferase: ALG5 (129080976).
13. Dolichyl beta-D-glucosyl phosphate + (GlcNAc)2 (Man)9 (PP-Dol)1 <=> (Glc)1 (GlcNAc)2 (Man)9 (PP-Dol)1. Dolichyl D-glucosyl phosphate + G00007 <=> Dolichyl phosphate + G10598 (R06262, EC 2.4.1.267). Catalysed by alpha-1,3-glucosyltransferase: ALG6 (129070943).
14. (Glc)1 (GlcNAc)2 (Man)9 (PP-Dol)1 <=> (Glc)2 (GlcNAc)2 (Man)9 (PP-Dol)1. Dolichyl D-glucosyl phosphate + G10598 <=> Dolichyl phosphate + G10599 (R06263, EC 2.4.1.265). Catalysed by alpha-1,3-glucosyltransferase: ALG8 (129072646).
15. (Glc)2 (GlcNAc)2 (Man)9 (PP-Dol)1 <=> (Glc)3 (GlcNAc)2 (Man)9 (PP-Dol)1. Dolichyl D-glucosyl phosphate + G10599 <=> Dolichyl phosphate + G00008 (R06264, EC 2.4.1.256). Catalysed by alpha-1,2-glucosyltransferase: ALG10 (129084936).

[Citrate cycle (TCA cycle, Krebs cycle) (module M00009, complete in this genome)]
1. Acetyl-CoA + Oxaloacetate <=> Citrate. Citrate + CoA <=> Acetyl-CoA + H2O + Oxaloacetate (R00351, EC 2.3.3.1). Catalysed by citrate synthase: CS (129075776).
2. Citrate <=> Isocitrate. Citrate <=> cis-Aconitate + H2O (R01325, EC 4.2.1.3). Catalysed by aconitate hydratase: ACO2 (129077860), ACO1 (129082382). Then: Isocitrate <=> cis-Aconitate + H2O (R01900, EC 4.2.1.3). Catalysed by aconitate hydratase: ACO2, ACO1. Alternatively: Citrate <=> Isocitrate (R01324, EC 4.2.1.3). Catalysed by aconitate hydratase: ACO2, ACO1.
3. Isocitrate <=> 2-Oxoglutarate. Isocitrate + NADP+ <=> Oxalosuccinate + NADPH + H+ (R01899, EC 1.1.1.42). Catalysed by isocitrate dehydrogenase: 129073200, 129073315, IDH2 (129073908), IDH1 (129080386). Then: Oxalosuccinate <=> 2-Oxoglutarate + CO2 (R00268, EC 1.1.1.42). Catalysed by isocitrate dehydrogenase: 129073200, 129073315, IDH2, IDH1. Alternatively: Isocitrate + NADP+ <=> 2-Oxoglutarate + CO2 + NADPH + H+ (R00267, EC 1.1.1.42). Catalysed by isocitrate dehydrogenase: 129073200, 129073315, IDH2, IDH1. Alternatively: Isocitrate + NAD+ <=> 2-Oxoglutarate + CO2 + NADH + H+ (R00709, EC 1.1.1.41). Catalysed by isocitrate dehydrogenase (NAD+): IDH3B (129070808), IDH3G (129074359), 129080508, IDH3A (129083042).
4. 2-Oxoglutarate + Enzyme N6-(lipoyl)lysine => [Dihydrolipoyllysine-residue succinyltransferase] S-succinyldihydrolipoyllysine. 2-Oxoglutarate + Thiamin diphosphate <=> 3-Carboxy-1-hydroxypropyl-ThPP + CO2 (R00621, EC 1.2.4.2). Catalysed by 2-oxoglutarate dehydrogenase E1 component: OGDH (129068931), OGDHL (129069678). Then: 3-Carboxy-1-hydroxypropyl-ThPP + Enzyme N6-(lipoyl)lysine <=> [Dihydrolipoyllysine-residue succinyltransferase] S-succinyldihydrolipoyllysine + Thiamin diphosphate (R03316, EC 1.2.4.2). Catalysed by 2-oxoglutarate dehydrogenase E1 component: OGDH, OGDHL. Alternatively: 2-Oxoglutarate + Enzyme N6-(lipoyl)lysine <=> [Dihydrolipoyllysine-residue succinyltransferase] S-succinyldihydrolipoyllysine + CO2 (R01700, EC 1.2.4.2). Catalysed by 2-oxoglutarate dehydrogenase E1 component: OGDH, OGDHL.
5. [Dihydrolipoyllysine-residue succinyltransferase] S-succinyldihydrolipoyllysine => Succinyl-CoA + Enzyme N6-(dihydrolipoyl)lysine. Succinyl-CoA + Enzyme N6-(dihydrolipoyl)lysine <=> CoA + [Dihydrolipoyllysine-residue succinyltransferase] S-succinyldihydrolipoyllysine (R02570, EC 2.3.1.61). Catalysed by 2-oxoglutarate dehydrogenase E2 component (dihydrolipoamide succinyltransferase): DLST (129065890).
6. Enzyme N6-(dihydrolipoyl)lysine <=> Enzyme N6-(lipoyl)lysine. Enzyme N6-(dihydrolipoyl)lysine + NAD+ <=> Enzyme N6-(lipoyl)lysine + NADH + H+ (R07618, EC 1.8.1.4). Catalysed by dihydrolipoyl dehydrogenase: DLD (129063351).
7. Succinyl-CoA <=> Succinate. GTP + Succinate + CoA <=> GDP + Orthophosphate + Succinyl-CoA (R00432, EC 6.2.1.4). Catalysed by succinyl-CoA synthetase alpha subunit: SUCLG1 (129073943); succinyl-CoA synthetase beta subunit: SUCLA2 (129080959), SUCLG2 (129087854). Alternatively: ITP + Succinate + CoA <=> IDP + Orthophosphate + Succinyl-CoA (R00727, EC 6.2.1.4). Catalysed by succinyl-CoA synthetase alpha subunit: SUCLG1; succinyl-CoA synthetase beta subunit: SUCLA2, SUCLG2.
8. Succinate <=> Fumarate. Quinone + Succinate <=> Hydroquinone + Fumarate (R02164, EC 1.3.5.1). Catalysed by succinate dehydrogenase (ubiquinone) flavoprotein subunit: SDHA (129074559); succinate dehydrogenase (ubiquinone) iron-sulfur subunit: SDHB (129075622); succinate dehydrogenase (ubiquinone) cytochrome b560 subunit: SDHC (129082086); succinate dehydrogenase (ubiquinone) membrane anchor subunit: SDHD (129085977).
9. Fumarate <=> (S)-Malate. (S)-Malate <=> Fumarate + H2O (R01082, EC 4.2.1.2). Catalysed by fumarate hydratase, class II: FH (129073038).
10. (S)-Malate <=> Oxaloacetate. (S)-Malate + NAD+ <=> Oxaloacetate + NADH + H+ (R00342, EC 1.1.1.37). Catalysed by malate dehydrogenase: MDH1 (129081350); malate dehydrogenase: MDH2 (129083792).

[Pentose phosphate pathway (Pentose phosphate cycle) (module M00004, complete in this genome)]
1. beta-D-Glucose 6-phosphate <=> D-Glucono-1,5-lactone 6-phosphate. beta-D-Glucose 6-phosphate + NADP+ <=> D-Glucono-1,5-lactone 6-phosphate + NADPH + H+ (R02736, EC 1.1.1.363, 1.1.1.49). Catalysed by glucose-6-phosphate 1-dehydrogenase: G6PD (129074377); hexose-6-phosphate dehydrogenase: H6PD (129075681). Alternatively: beta-D-Glucose 6-phosphate + NAD+ <=> D-Glucono-1,5-lactone 6-phosphate + NADH + H+ (R10907, EC 1.1.1.363). Catalysed by glucose-6-phosphate 1-dehydrogenase: G6PD.
2. D-Glucono-1,5-lactone 6-phosphate <=> 6-Phospho-D-gluconate. D-Glucono-1,5-lactone 6-phosphate + H2O <=> 6-Phospho-D-gluconate (R02035, EC 3.1.1.31). Catalysed by 6-phosphogluconolactonase: PGLS (129074830); hexose-6-phosphate dehydrogenase: H6PD.
3. 6-Phospho-D-gluconate <=> D-Ribulose 5-phosphate. 6-Phospho-D-gluconate + NADP+ <=> D-Ribulose 5-phosphate + CO2 + NADPH + H+ (R01528, EC 1.1.1.44). Catalysed by 6-phosphogluconate dehydrogenase: PGD (129075666). Alternatively: 6-Phospho-D-gluconate + NAD+ <=> D-Ribulose 5-phosphate + CO2 + NADH + H+ (R10221, EC 1.1.1.343). Catalysed by 6-phosphogluconate dehydrogenase: PGD.
4. D-Ribulose 5-phosphate <=> D-Xylulose 5-phosphate (R01529, EC 5.1.3.1). Catalysed by ribulose-phosphate 3-epimerase: RPE (129080378).
5. From the product of step 3: D-Ribulose 5-phosphate <=> D-Ribose 5-phosphate. D-Ribose 5-phosphate <=> D-Ribulose 5-phosphate (R01056, EC 5.3.1.6). Catalysed by ribose 5-phosphate isomerase A: RPIA (129085558).
6. D-Ribose 5-phosphate + D-Xylulose 5-phosphate <=> Sedoheptulose 7-phosphate + D-Glyceraldehyde 3-phosphate. Sedoheptulose 7-phosphate + D-Glyceraldehyde 3-phosphate <=> D-Ribose 5-phosphate + D-Xylulose 5-phosphate (R01641, EC 2.2.1.1). Catalysed by transketolase: TKTL2 (129072513), TKTL1 (129074341), TKT (129087901).
7. Sedoheptulose 7-phosphate + D-Glyceraldehyde 3-phosphate <=> D-Erythrose 4-phosphate + D-Fructose 6-phosphate (R08575, EC 2.2.1.2). Catalysed by transaldolase: TALDO1 (129073135).
8. D-Erythrose 4-phosphate + D-Xylulose 5-phosphate <=> D-Fructose 6-phosphate + D-Glyceraldehyde 3-phosphate. D-Fructose 6-phosphate + D-Glyceraldehyde 3-phosphate <=> D-Erythrose 4-phosphate + D-Xylulose 5-phosphate (R01067, EC 2.2.1.1). Catalysed by transketolase: TKTL2, TKTL1, TKT.
9. D-Fructose 6-phosphate <=> alpha-D-Glucose 6-phosphate. alpha-D-Glucose 6-phosphate <=> D-Fructose 6-phosphate (R13199, EC 5.3.1.9). Catalysed by glucose-6-phosphate isomerase: GPI (129083175).
10. alpha-D-Glucose 6-phosphate <=> beta-D-Glucose 6-phosphate (R02739, EC 5.3.1.9). Catalysed by glucose-6-phosphate isomerase: GPI.

[Glycolysis (Embden-Meyerhof pathway), glucose => pyruvate (module M00001, complete in this genome)]
1. alpha-D-Glucose <=> alpha-D-Glucose 6-phosphate. ATP + alpha-D-Glucose <=> ADP + alpha-D-Glucose 6-phosphate (R01786, EC 2.7.1.1, 2.7.1.2). Catalysed by hexokinase: HK3 (129066336), HKDC1 (129069782), HK1 (129069925), HK2 (129086805); glucokinase: GCK (129068867). Alternatively: alpha-D-Glucose + ADP <=> alpha-D-Glucose 6-phosphate + AMP (R09085, EC 2.7.1.147). Catalysed by ADP-dependent glucokinase: ADPGK (129062918).
2. alpha-D-Glucose 6-phosphate <=> D-Fructose 6-phosphate. Reaction R13199 (GPI), as in step 9 of module M00004.
3. D-Fructose 6-phosphate <=> D-Fructose 1,6-bisphosphate. ATP + D-Fructose 6-phosphate <=> ADP + D-Fructose 1,6-bisphosphate (R00756, EC 2.7.1.11). Catalysed by 6-phosphofructokinase 1: PFKL (129072815), PFKM (129084889), PFKP (129085272).
4. D-Fructose 1,6-bisphosphate <=> Glycerone phosphate + D-Glyceraldehyde 3-phosphate (R01068, EC 4.1.2.13). Catalysed by fructose-bisphosphate aldolase, class I: ALDOC (129070142), ALDOA (129078065), ALDOB (129079382).
5. Glycerone phosphate <=> D-Glyceraldehyde 3-phosphate. D-Glyceraldehyde 3-phosphate <=> Glycerone phosphate (R01015, EC 5.3.1.1). Catalysed by triosephosphate isomerase (TIM): TPI1 (129085053), 129085056.
6. D-Glyceraldehyde 3-phosphate <=> 3-Phospho-D-glyceroyl phosphate. D-Glyceraldehyde 3-phosphate + Orthophosphate + NAD+ <=> 3-Phospho-D-glyceroyl phosphate + NADH + H+ (R01061, EC 1.2.1.12). Catalysed by glyceraldehyde 3-phosphate dehydrogenase (phosphorylating): GAPDH (129071426), 129076040, 129087985; glyceraldehyde-3-phosphate dehydrogenase (phosphorylating), spermatogenic: GAPDHS (129083090).
7. 3-Phospho-D-glyceroyl phosphate <=> 3-Phospho-D-glycerate. ATP + 3-Phospho-D-glycerate <=> ADP + 3-Phospho-D-glyceroyl phosphate (R01512, EC 2.7.2.3). Catalysed by phosphoglycerate kinase: PGK1 (129065400), PGK2 (129067076), 129081790, 129085293.
8. 3-Phospho-D-glycerate <=> 2-Phospho-D-glycerate. 2-Phospho-D-glycerate <=> 3-Phospho-D-glycerate (R01518, EC 5.4.2.11). Catalysed by 2,3-bisphosphoglycerate-dependent phosphoglycerate mutase: PGAM2 (129068938), PGAM1 (129077080); bisphosphoglycerate/phosphoglycerate mutase: BPGM (129062906).
9. 2-Phospho-D-glycerate <=> Phosphoenolpyruvate. 2-Phospho-D-glycerate <=> Phosphoenolpyruvate + H2O (R00658, EC 4.2.1.11). Catalysed by enolase 1/2/3: ENO3 (129072349), ENO1 (129075683), 129076154, ENO2 (129085052), 129085057; enolase 4: ENO4 (129077051).
10. Phosphoenolpyruvate <=> Pyruvate. ATP + Pyruvate <=> ADP + Phosphoenolpyruvate (R00200, EC 2.7.1.40). Catalysed by pyruvate kinase: PKM (129061789), 129078498, 129079822; pyruvate kinase isozymes R/L: PKLR (129062152).

[O-glycan biosynthesis, mannose type (core M3) (module M00872, complete in this genome)]
1. Dolichyl phosphate D-mannose + [Protein]-L-serine <=> (Man)1 (Ser/Thr)1. Dolichyl phosphate D-mannose + [Protein]-L-serine <=> Dolichyl phosphate + G13027 (R07620, EC 2.4.1.109). Catalysed by dolichyl-phosphate-mannose-protein mannosyltransferase: POMT2 (129065871), POMT1 (129079568).
2. (Man)1 (Ser/Thr)1 <=> (GlcNAc)1 (Man)1 (Ser/Thr)1. UDP-N-acetyl-D-glucosamine + G13027 <=> UDP + G13087 (R11407, EC 2.4.1.312). Catalysed by protein O-mannose beta-1,4-N-acetylglucosaminyltransferase: POMGNT2 (129087623).
3. (GlcNAc)1 (Man)1 (Ser/Thr)1 <=> O-mannose core M3. G13087 + UDP-N-acetyl-D-galactosamine <=> O-mannose core M3 + UDP (R12292, EC 2.4.1.313). Catalysed by beta-1,3-N-acetylgalactosaminyltransferase 2: B3GALNT2 (129072097).
4. O-mannose core M3 <=> Phospho-core M3. O-mannose core M3 + ATP <=> Phospho-core M3 + ADP (R12293, EC 2.7.1.183). Catalysed by glycoprotein-mannosyl O6-kinase: POMK (129064779).
5. New starting compound: CTP + D-Ribitol 5-phosphate <=> CDP-ribitol. CTP + D-Ribitol 5-phosphate <=> Diphosphate + CDP-ribitol (R02921, EC 2.7.7.40). Catalysed by D-ribitol-5-phosphate cytidylyltransferase: CRPPA (129063117).
6. CDP-ribitol + Phospho-core M3 <=> (GalNAc)1 (GlcNAc)1 (Man)1 (Rib-ol)1 (P)2 (Ser/Thr)1. Phospho-core M3 + CDP-ribitol <=> G13093 + CMP (R12294, EC 2.7.8.-). Catalysed by fukutin: FKTN (129079374).
7. (GalNAc)1 (GlcNAc)1 (Man)1 (Rib-ol)1 (P)2 (Ser/Thr)1 <=> (GalNAc)1 (GlcNAc)1 (Man)1 (Rib-ol)2 (P)3 (Ser/Thr)1. G13093 + CDP-ribitol <=> G13094 + CMP (R12295, EC 2.7.8.-). Catalysed by fukutin-related protein: FKRP (129082878).
8. (GalNAc)1 (GlcNAc)1 (Man)1 (Rib-ol)2 (P)3 (Ser/Thr)1 <=> (GalNAc)1 (GlcNAc)1 (Man)1 (Rib-ol)2 (Xyl)1 (P)3 (Ser/Thr)1. UDP-D-xylose + G13094 <=> UDP + G13095 (R12244, EC 2.4.2.61). Catalysed by alpha-dystroglycan beta1,4-xylosyltransferase: RXYLT1 (129075842).
9. (GalNAc)1 (GlcNAc)1 (Man)1 (Rib-ol)2 (Xyl)1 (P)3 (Ser/Thr)1 <=> (GalNAc)1 (GlcA)1 (GlcNAc)1 (Man)1 (Rib-ol)2 (Xyl)1 (P)3 (Ser/Thr)1. G13095 + UDP-D-glucuronate <=> G13096 + UDP (R12296, EC 2.4.1.-). Catalysed by beta-1,4-glucuronyltransferase 1: B4GAT1 (129068373).
10. (GalNAc)1 (GlcA)1 (GlcNAc)1 (Man)1 (Rib-ol)2 (Xyl)1 (P)3 (Ser/Thr)1 <=> (GalNAc)1 (GlcA)1 (GlcNAc)1 (Man)1 (Rib-ol)2 (Xyl)2 (P)3 (Ser/Thr)1. G13096 + UDP-D-xylose <=> G13097 + UDP (R12297, EC 2.4.2.-). Catalysed by glycosyltransferase-like protein LARGE: LARGE1 (129071342), LARGE2 (129081517).
11. (GalNAc)1 (GlcA)1 (GlcNAc)1 (Man)1 (Rib-ol)2 (Xyl)2 (P)3 (Ser/Thr)1 <=> (GalNAc)1 (GlcA)2 (GlcNAc)1 (Man)1 (Rib-ol)2 (Xyl)2 (P)3 (Ser/Thr)1. G13097 + UDP-D-glucuronate <=> G13098 + UDP (R12298, EC 2.4.1.-). Catalysed by glycosyltransferase-like protein LARGE: LARGE1, LARGE2.

[De novo purine biosynthesis, PRPP + glutamine => IMP (module M00048, complete in this genome)]
1. 5-Phospho-alpha-D-ribose 1-diphosphate + L-Glutamine <=> 5-Phosphoribosylamine. 5-Phosphoribosylamine + Diphosphate + L-Glutamate <=> L-Glutamine + 5-Phospho-alpha-D-ribose 1-diphosphate + H2O (R01072, EC 2.4.2.14). Catalysed by amidophosphoribosyltransferase: PPAT (129065526).
2. 5-Phosphoribosylamine <=> 5'-Phosphoribosylglycinamide. ATP + 5-Phosphoribosylamine + Glycine <=> ADP + Orthophosphate + 5'-Phosphoribosylglycinamide (R04144, EC 6.3.4.13). Catalysed by phosphoribosylamine--glycine ligase / phosphoribosylglycinamide formyltransferase / phosphoribosylformylglycinamidine cyclo-ligase: GART (129074257).
3. 5'-Phosphoribosylglycinamide <=> 5'-Phosphoribosyl-N-formylglycinamide. 10-Formyltetrahydrofolate + 5'-Phosphoribosylglycinamide <=> Tetrahydrofolate + 5'-Phosphoribosyl-N-formylglycinamide (R04325, EC 2.1.2.2). Catalysed by phosphoribosylamine--glycine ligase / phosphoribosylglycinamide formyltransferase / phosphoribosylformylglycinamidine cyclo-ligase: GART.
4. 5'-Phosphoribosyl-N-formylglycinamide <=> 2-(Formamido)-N1-(5'-phosphoribosyl)acetamidine. ATP + 5'-Phosphoribosyl-N-formylglycinamide + L-Glutamine + H2O <=> ADP + Orthophosphate + 2-(Formamido)-N1-(5'-phosphoribosyl)acetamidine + L-Glutamate (R04463, EC 6.3.5.3). Catalysed by phosphoribosylformylglycinamidine synthase: PFAS (129072276).
5. 2-(Formamido)-N1-(5'-phosphoribosyl)acetamidine <=> Aminoimidazole ribotide. ATP + 2-(Formamido)-N1-(5'-phosphoribosyl)acetamidine <=> ADP + Orthophosphate + Aminoimidazole ribotide (R04208, EC 6.3.3.1). Catalysed by phosphoribosylamine--glycine ligase / phosphoribosylglycinamide formyltransferase / phosphoribosylformylglycinamidine cyclo-ligase: GART.
6. Aminoimidazole ribotide <=> 5-Carboxyamino-1-(5-phospho-D-ribosyl)imidazole. Reaction R07404. No gene is listed for this step.
7. 5-Carboxyamino-1-(5-phospho-D-ribosyl)imidazole <=> 1-(5-Phospho-D-ribosyl)-5-amino-4-imidazolecarboxylate. Reaction R07405. No gene is listed for this step.
* Alternative to steps 6-7: Aminoimidazole ribotide <=> 1-(5-Phospho-D-ribosyl)-5-amino-4-imidazolecarboxylate. 1-(5-Phospho-D-ribosyl)-5-amino-4-imidazolecarboxylate <=> Aminoimidazole ribotide + CO2 (R04209, EC 4.1.1.21). Catalysed by phosphoribosylaminoimidazole carboxylase / phosphoribosylaminoimidazole-succinocarboxamide synthase: PAICS (129065527).
8. 1-(5-Phospho-D-ribosyl)-5-amino-4-imidazolecarboxylate <=> 1-(5'-Phosphoribosyl)-5-amino-4-(N-succinocarboxamide)-imidazole. ATP + 1-(5-Phospho-D-ribosyl)-5-amino-4-imidazolecarboxylate + L-Aspartate <=> ADP + Orthophosphate + 1-(5'-Phosphoribosyl)-5-amino-4-(N-succinocarboxamide)-imidazole (R04591, EC 6.3.2.6). Catalysed by phosphoribosylaminoimidazole carboxylase / phosphoribosylaminoimidazole-succinocarboxamide synthase: PAICS.
9. 1-(5'-Phosphoribosyl)-5-amino-4-(N-succinocarboxamide)-imidazole <=> 1-(5'-Phosphoribosyl)-5-amino-4-imidazolecarboxamide. 1-(5'-Phosphoribosyl)-5-amino-4-(N-succinocarboxamide)-imidazole <=> Fumarate + 1-(5'-Phosphoribosyl)-5-amino-4-imidazolecarboxamide (R04559, EC 4.3.2.2). Catalysed by adenylosuccinate lyase: ADSL (129077843).
10. 1-(5'-Phosphoribosyl)-5-amino-4-imidazolecarboxamide <=> 1-(5'-Phosphoribosyl)-5-formamido-4-imidazolecarboxamide. 10-Formyltetrahydrofolate + 1-(5'-Phosphoribosyl)-5-amino-4-imidazolecarboxamide <=> Tetrahydrofolate + 1-(5'-Phosphoribosyl)-5-formamido-4-imidazolecarboxamide (R04560, EC 2.1.2.3). Catalysed by phosphoribosylaminoimidazolecarboxamide formyltransferase / IMP cyclohydrolase: ATIC (129080367).
11. 1-(5'-Phosphoribosyl)-5-formamido-4-imidazolecarboxamide <=> IMP. IMP + H2O <=> 1-(5'-Phosphoribosyl)-5-formamido-4-imidazolecarboxamide (R01127, EC 3.5.4.10). Catalysed by phosphoribosylaminoimidazolecarboxamide formyltransferase / IMP cyclohydrolase: ATIC.

[Lysine degradation, lysine => saccharopine => acetoacetyl-CoA (module M00032, complete in this genome)]
1. L-Lysine <=> N6-(L-1,3-Dicarboxypropyl)-L-lysine. N6-(L-1,3-Dicarboxypropyl)-L-lysine + NADP+ + H2O <=> L-Lysine + 2-Oxoglutarate + NADPH + H+ (R00716, EC 1.5.1.8). Catalysed by alpha-aminoadipic semialdehyde synthase: 129062876.
2. N6-(L-1,3-Dicarboxypropyl)-L-lysine <=> L-2-Aminoadipate 6-semialdehyde. N6-(L-1,3-Dicarboxypropyl)-L-lysine + NAD+ + H2O <=> L-Glutamate + L-2-Aminoadipate 6-semialdehyde + NADH + H+ (R02313, EC 1.5.1.9). Catalysed by alpha-aminoadipic semialdehyde synthase: 129062876.
3. L-2-Aminoadipate 6-semialdehyde <=> L-2-Aminoadipate. L-2-Aminoadipate 6-semialdehyde + NAD+ + H2O <=> L-2-Aminoadipate + NADH + H+ (R03102, EC 1.2.1.31). Catalysed by aldehyde dehydrogenase family 7 member A1: ALDH7A1 (129083866). Alternatively: L-2-Aminoadipate 6-semialdehyde + NADP+ + H2O <=> L-2-Aminoadipate + NADPH + H+ (R03103, EC 1.2.1.31). Catalysed by aldehyde dehydrogenase family 7 member A1: ALDH7A1.
4. L-2-Aminoadipate <=> 2-Oxoadipate. L-2-Aminoadipate + 2-Oxoglutarate <=> 2-Oxoadipate + L-Glutamate (R01939, EC 2.6.1.39). Catalysed by kynurenine/2-aminoadipate aminotransferase: AADAT (129072561).
5. 2-Oxoadipate + Enzyme N6-(lipoyl)lysine => [Dihydrolipoyllysine-residue succinyltransferase] S-glutaryldihydrolipoyllysine. 2-Oxoadipate + Enzyme N6-(lipoyl)lysine <=> [Dihydrolipoyllysine-residue succinyltransferase] S-glutaryldihydrolipoyllysine + CO2 (R01940, EC 1.2.4.-). Catalysed by 2-oxoadipate dehydrogenase E1 component: DHTKD1 (129086799). Alternatively: 2-Oxoadipate + Thiamin diphosphate <=> 4-Carboxy-1-hydroxybutyryl-ThPP + CO2 (R13166, EC 1.2.4.-). Catalysed by 2-oxoadipate dehydrogenase E1 component: DHTKD1. Then: 4-Carboxy-1-hydroxybutyryl-ThPP + Enzyme N6-(lipoyl)lysine <=> [Dihydrolipoyllysine-residue succinyltransferase] S-glutaryldihydrolipoyllysine + Thiamin diphosphate (R13167, EC 1.2.4.-). Catalysed by 2-oxoadipate dehydrogenase E1 component: DHTKD1.
6. [Dihydrolipoyllysine-residue succinyltransferase] S-glutaryldihydrolipoyllysine => Glutaryl-CoA. Glutaryl-CoA + Enzyme N6-(dihydrolipoyl)lysine <=> CoA + [Dihydrolipoyllysine-residue succinyltransferase] S-glutaryldihydrolipoyllysine (R02571, EC 2.3.1.61). Catalysed by 2-oxoglutarate dehydrogenase E2 component (dihydrolipoamide succinyltransferase): DLST.
* Alternative to steps 5-6: 2-Oxoadipate <=> Glutaryl-CoA. 2-Oxoadipate + CoA + NAD+ <=> Glutaryl-CoA + CO2 + NADH + H+ (R01933, EC 1.2.1.-). Catalysed by dihydrolipoyl dehydrogenase: DLD; 2-oxoglutarate dehydrogenase E2 component (dihydrolipoamide succinyltransferase): DLST; 2-oxoadipate dehydrogenase E1 component: DHTKD1.
7. New starting compound: Enzyme N6-(dihydrolipoyl)lysine <=> Enzyme N6-(lipoyl)lysine. Reaction R07618 (DLD), as in step 6 of module M00009.
8. From the product of step 6: Glutaryl-CoA <=> Crotonoyl-CoA. Glutaryl-CoA + Electron-transferring flavoprotein <=> Crotonoyl-CoA + Reduced electron-transferring flavoprotein + CO2 (R02488, EC 1.3.8.6). Catalysed by glutaryl-CoA dehydrogenase: GCDH (129062558).
9. Crotonoyl-CoA <=> (S)-3-Hydroxybutanoyl-CoA. Reaction R03026 (ECHS1, EHHADH, HADHA), as in step 26 of module M00087.
10. (S)-3-Hydroxybutanoyl-CoA <=> Acetoacetyl-CoA. Reaction R01975 (HADH, EHHADH), as in step 27 of module M00087.

[Methionine salvage pathway (module M00034, complete in this genome)]
1. L-Methionine <=> S-Adenosyl-L-methionine. Orthophosphate + Diphosphate + S-Adenosyl-L-methionine <=> ATP + L-Methionine + H2O (R00177, EC 2.5.1.6). Catalysed by S-adenosylmethionine synthetase: MAT2B (129066497), MAT2A (129073957), MAT1A (129076273).
2. S-Adenosyl-L-methionine <=> S-Adenosylmethioninamine. S-Adenosyl-L-methionine + H+ <=> S-Adenosylmethioninamine + CO2 (R00178, EC 4.1.1.50). Catalysed by S-adenosylmethionine decarboxylase: AMD1 (129067702).
3. S-Adenosylmethioninamine <=> 5'-Methylthioadenosine. S-Adenosylmethioninamine + Putrescine <=> 5'-Methylthioadenosine + Spermidine (R01920, EC 2.5.1.16). Catalysed by spermidine synthase: SRM (129075659).
4. 5'-Methylthioadenosine <=> 5-Methylthio-D-ribose. Reaction R01401. No gene is listed for this step.
5. 5-Methylthio-D-ribose <=> S-Methyl-5-thio-D-ribose 1-phosphate. Reaction R04143. No gene is listed for this step.
* Alternative to steps 4-5: 5'-Methylthioadenosine <=> S-Methyl-5-thio-D-ribose 1-phosphate. 5'-Methylthioadenosine + Orthophosphate <=> Adenine + S-Methyl-5-thio-D-ribose 1-phosphate (R01402, EC 2.4.2.28). Catalysed by 5'-methylthioadenosine phosphorylase: MTAP (129082469); purine-nucleoside/S-methyl-5'-thioadenosine phosphorylase / adenosine deaminase: LACC1 (129080879).
6. S-Methyl-5-thio-D-ribose 1-phosphate <=> S-Methyl-5-thio-D-ribulose 1-phosphate (R04420, EC 5.3.1.23). Catalysed by methylthioribose-1-phosphate isomerase: MRI1 (129062573).
7. S-Methyl-5-thio-D-ribulose 1-phosphate <=> 2,3-Diketo-5-methylthiopentyl-1-phosphate. S-Methyl-5-thio-D-ribulose 1-phosphate <=> 2,3-Diketo-5-methylthiopentyl-1-phosphate + H2O (R07392, EC 4.2.1.109). Catalysed by methylthioribulose-1-phosphate dehydratase: APIP (129080467).
8. 2,3-Diketo-5-methylthiopentyl-1-phosphate <=> 2-Hydroxy-3-keto-5-methylthiopentenyl-1-phosphate. Reaction R07393. No gene is listed for this step.
9. 2-Hydroxy-3-keto-5-methylthiopentenyl-1-phosphate <=> 1,2-Dihydroxy-5-(methylthio)pent-1-en-3-one. Reaction R07394. No gene is listed for this step.
* Alternative to steps 8-9: 2,3-Diketo-5-methylthiopentyl-1-phosphate <=> 1,2-Dihydroxy-5-(methylthio)pent-1-en-3-one. 2,3-Diketo-5-methylthiopentyl-1-phosphate + H2O <=> 1,2-Dihydroxy-5-(methylthio)pent-1-en-3-one + Orthophosphate (R07395, EC 3.1.3.77). Catalysed by enolase-phosphatase E1: ENOPH1 (129077776).
10. 1,2-Dihydroxy-5-(methylthio)pent-1-en-3-one <=> 4-Methylthio-2-oxobutanoic acid. 1,2-Dihydroxy-5-(methylthio)pent-1-en-3-one + Oxygen <=> 4-Methylthio-2-oxobutanoic acid + Formate (R07364, EC 1.13.11.54). Catalysed by 1,2-dihydroxy-3-keto-5-methylthiopentene dioxygenase: ADI1 (129067787).
11. 4-Methylthio-2-oxobutanoic acid <=> L-Methionine. 4-Methylthio-2-oxobutanoic acid + L-Glutamate <=> L-Methionine + 2-Oxoglutarate (R07396, EC 2.6.1.5). Catalysed by tyrosine aminotransferase: TAT (129075215).

[Leucine degradation, leucine => acetoacetate + acetyl-CoA (module M00036, complete in this genome)]
1. L-Leucine <=> 4-Methyl-2-oxopentanoate. L-Leucine + 2-Oxoglutarate <=> 4-Methyl-2-oxopentanoate + L-Glutamate (R01090, EC 2.6.1.42). Catalysed by branched-chain amino acid aminotransferase: BCAT2 (129082909), BCAT1 (129084972).
2. 4-Methyl-2-oxopentanoate + Enzyme N6-(lipoyl)lysine => [Dihydrolipoyllysine-residue (2-methylpropanoyl)transferase] S-(3-methylbutanoyl)dihydrolipoyllysine. 4-Methyl-2-oxopentanoate + Thiamin diphosphate <=> 3-Methyl-1-hydroxybutyl-ThPP + CO2 (R07601, EC 1.2.4.4). Catalysed by 2-oxoisovalerate dehydrogenase E1 component subunit alpha: BCKDHA (129077652); 2-oxoisovalerate dehydrogenase E1 component subunit beta: BCKDHB (129067593). Then: 3-Methyl-1-hydroxybutyl-ThPP + Enzyme N6-(lipoyl)lysine <=> [Dihydrolipoyllysine-residue (2-methylpropanoyl)transferase] S-(3-methylbutanoyl)dihydrolipoyllysine + Thiamin diphosphate (R07602, EC 1.2.4.4). Catalysed by 2-oxoisovalerate dehydrogenase E1 component subunit alpha: BCKDHA; 2-oxoisovalerate dehydrogenase E1 component subunit beta: BCKDHB.
3. [Dihydrolipoyllysine-residue (2-methylpropanoyl)transferase] S-(3-methylbutanoyl)dihydrolipoyllysine <=> 3-Methylbutanoyl-CoA + Enzyme N6-(dihydrolipoyl)lysine. 3-Methylbutanoyl-CoA + Enzyme N6-(dihydrolipoyl)lysine <=> CoA + [Dihydrolipoyllysine-residue (2-methylpropanoyl)transferase] S-(3-methylbutanoyl)dihydrolipoyllysine (R04097, EC 2.3.1.168). Catalysed by 2-oxoisovalerate dehydrogenase E2 component (dihydrolipoyl transacylase): DBT (129063874).
4. Enzyme N6-(dihydrolipoyl)lysine <=> Enzyme N6-(lipoyl)lysine. Reaction R07618 (DLD), as in step 6 of module M00009.
5. From the product of step 3: 3-Methylbutanoyl-CoA <=> 3-Methylcrotonyl-CoA. 3-Methylbutanoyl-CoA + FAD <=> 3-Methylcrotonyl-CoA + FADH2 (R04095, EC 1.3.8.4, 1.3.8.7). Catalysed by acyl-CoA dehydrogenase: ACADM; isovaleryl-CoA dehydrogenase: IVD (129064353).
6. 3-Methylcrotonyl-CoA <=> 3-Methylglutaconyl-CoA. ATP + 3-Methylcrotonyl-CoA + HCO3- <=> ADP + Orthophosphate + 3-Methylglutaconyl-CoA (R04138, EC 6.4.1.4). Catalysed by 3-methylcrotonyl-CoA carboxylase alpha subunit: MCCC1 (129076902); 3-methylcrotonyl-CoA carboxylase beta subunit: MCCC2 (129074605).
7. 3-Methylglutaconyl-CoA <=> (S)-3-Hydroxy-3-methylglutaryl-CoA. (S)-3-Hydroxy-3-methylglutaryl-CoA <=> 3-Methylglutaconyl-CoA + H2O (R02085, EC 4.2.1.18). Catalysed by methylglutaconyl-CoA hydratase: AUH (129082348).
8. (S)-3-Hydroxy-3-methylglutaryl-CoA <=> Acetoacetate. (S)-3-Hydroxy-3-methylglutaryl-CoA <=> Acetyl-CoA + Acetoacetate (R01360, EC 4.1.3.4). Catalysed by hydroxymethylglutaryl-CoA lyase: HMGCLL1 (129067539), HMGCL (129069167).

[Gluconeogenesis, oxaloacetate => fructose-6P (module M00003, complete in this genome)]
1. Oxaloacetate <=> Phosphoenolpyruvate. GTP + Oxaloacetate <=> GDP + Phosphoenolpyruvate + CO2 (R00431, EC 4.1.1.32). Catalysed by phosphoenolpyruvate carboxykinase (GTP): PCK1 (129070603), PCK2 (129074148). Alternatively: ITP + Oxaloacetate <=> IDP + Phosphoenolpyruvate + CO2 (R00726, EC 4.1.1.32). Catalysed by phosphoenolpyruvate carboxykinase (GTP): PCK1, PCK2.
2. Phosphoenolpyruvate <=> 2-Phospho-D-glycerate. Reaction R00658 (ENO3, ENO1, 129076154, ENO2, 129085057, ENO4), as in step 9 of module M00001.
3. 2-Phospho-D-glycerate <=> 3-Phospho-D-glycerate. Reaction R01518 (PGAM2, PGAM1, BPGM), as in step 8 of module M00001.
4. 3-Phospho-D-glycerate <=> 3-Phospho-D-glyceroyl phosphate. Reaction R01512 (PGK1, PGK2, 129081790, 129085293), as in step 7 of module M00001.
5. 3-Phospho-D-glyceroyl phosphate <=> D-Glyceraldehyde 3-phosphate. Reaction R01061 (GAPDH, 129076040, 129087985, GAPDHS), as in step 6 of module M00001.
6. D-Glyceraldehyde 3-phosphate <=> Glycerone phosphate. Reaction R01015 (TPI1, 129085056), as in step 5 of module M00001.
7. Glycerone phosphate + D-Glyceraldehyde 3-phosphate <=> D-Fructose 1,6-bisphosphate. Reaction R01068 (ALDOC, ALDOA, ALDOB), as in step 4 of module M00001.
8. D-Fructose 1,6-bisphosphate <=> D-Fructose 6-phosphate. D-Fructose 1,6-bisphosphate + H2O <=> D-Fructose 6-phosphate + Orthophosphate (R00762, EC 3.1.3.11). Catalysed by fructose-1,6-bisphosphatase I: FBP2 (129082367), FBP1 (129082368).

[N-glycan biosynthesis, complex type (module M00075, complete in this genome)]
1. (GlcNAc)3 (Man)5 (Asn)1 <=> (GlcNAc)3 (Man)3 (Asn)1. G00013 + 2 H2O <=> G00014 + 2 alpha-D-Mannose (R05984, EC 3.2.1.114). Catalysed by alpha-mannosidase II: MAN2A2 (129073923), MAN2A1 (129083917).
